Phosphatidylcholine Biosynthesis PC(22:5(4Z,7Z,10Z,13Z,16Z)/22:6(4Z,7Z,10Z,13Z,16Z,19Z)) (SMP0070404, PW071420)

Organism: Mus musculus
Category: Metabolite Pathway / Metabolic
Propagated by homology from PW015808

Summary
Phosphatidylcholines (PC) are a class of phospholipids that incorporate a phosphocholine headgroup into a diacylglycerol backbone. They are the most abundant phospholipid in eukaryotic cell membranes and has both structural and signalling roles. In eukaryotes, there exist two phosphatidylcholine biosynthesis pathways: the Kennedy pathway and the methylation pathway. The Kennedy pathway begins with the direct phosphorylation of free choline into phosphocholine followed by conversion into CDP-choline and subsequently phosphatidylcholine. It is the major synthesis route in animals. The methylation pathway involves the 3 successive methylations of phosphatidylethanolamine to form phosphatidylcholine. The first reaction of the Kennedy pathway involves the cytosol-localized enzyme choline/ethanolamine kinase catalyzing the conversion of choline into phosphocholine. Second, choline-phosphate cytidylyltransferase, localized to the endoplasmic reticulum membrane, catalyzes the conversion of phosphocholine to CDP-choline. Last, choline/ethanolaminephosphotransferase catalyzes phosphatidylcholine biosynthesis from CDP-choline. It requires either magnesium or manganese ions as cofactors. A parallel Kennedy pathway forms phosphatidylethanolamine from ethanolamine - the only difference being a different enzyme, ethanolamine-phosphate cytidylyltransferase, catalyzing the second step. Phosphatidylethanolamine is also synthesized from phosphatidylserine in the mitochondrial membrane by phosphatidylserine decarboxylase. Phosphatidylethanolamine funnels into the methylation pathway in which phosphatidylethanolamine N-methyltransferase (PEMT) then catalyzes three sequential N-methylation steps to convert phosphatidylethanolamine to phosphatidylcholine. PEMT uses S-adenosyl-L-methionine as a methyl donor.

Reactions
1. PS(22:5(4Z,7Z,10Z,13Z,16Z)/22:6(4Z,7Z,10Z,13Z,16Z,19Z)) => PE(22:5(4Z,7Z,10Z,13Z,16Z)/22:6(4Z,7Z,10Z,13Z,16Z,19Z)) + Carbon dioxide; catalyst: Phosphatidylserine decarboxylase proenzyme, mitochondrial (Pisd)
2. Transport: PE(22:5(4Z,7Z,10Z,13Z,16Z)/22:6(4Z,7Z,10Z,13Z,16Z,19Z)) [Mitochondrial Inner Membrane] => PE(22:5(4Z,7Z,10Z,13Z,16Z)/22:6(4Z,7Z,10Z,13Z,16Z,19Z)) [Mitochondrial membrane]
3. Transport: PE(22:5(4Z,7Z,10Z,13Z,16Z)/22:6(4Z,7Z,10Z,13Z,16Z,19Z)) [Endoplasmic Reticulum Membrane] => PE(22:5(4Z,7Z,10Z,13Z,16Z)/22:6(4Z,7Z,10Z,13Z,16Z,19Z)) [Mitochondrial membrane]
4. PE(22:5(4Z,7Z,10Z,13Z,16Z)/22:6(4Z,7Z,10Z,13Z,16Z,19Z)) + S-Adenosylmethionine => S-Adenosylhomocysteine + PE-NMe(22:5(4Z,7Z,10Z,13Z,16Z)/22:6(4Z,7Z,10Z,13Z,16Z,19Z)); catalyst: Phosphatidylethanolamine N-methyltransferase (Pemt)
5. PE-NMe(22:5(4Z,7Z,10Z,13Z,16Z)/22:6(4Z,7Z,10Z,13Z,16Z,19Z)) + S-Adenosylmethionine => PE-NMe2(22:5(4Z,7Z,10Z,13Z,16Z)/22:6(4Z,7Z,10Z,13Z,16Z,19Z)) + S-Adenosylhomocysteine; catalyst: Phosphatidylethanolamine N-methyltransferase (Pemt); EC 2.1.1.71
6. PE-NMe2(22:5(4Z,7Z,10Z,13Z,16Z)/22:6(4Z,7Z,10Z,13Z,16Z,19Z)) + S-Adenosylmethionine => PC(22:5(4Z,7Z,10Z,13Z,16Z)/22:6(4Z,7Z,10Z,13Z,16Z,19Z)) + S-Adenosylhomocysteine; catalyst: Phosphatidylethanolamine N-methyltransferase (Pemt); EC 2.1.1.71
7. Transport: PC(22:5(4Z,7Z,10Z,13Z,16Z)/22:6(4Z,7Z,10Z,13Z,16Z,19Z)) [Endoplasmic Reticulum Membrane] => PC(22:5(4Z,7Z,10Z,13Z,16Z)/22:6(4Z,7Z,10Z,13Z,16Z,19Z)) [Mitochondrial membrane]
8. Ethanolamine + Adenosine triphosphate => Adenosine diphosphate + Hydrogen Ion + O-Phosphoethanolamine; catalyst: Choline kinase alpha (Chka); EC 2.7.1.82
9. Cytidine triphosphate + O-Phosphoethanolamine => CDP-Ethanolamine + Pyrophosphate; catalyst: Ethanolamine-phosphate cytidylyltransferase (Pcyt2); EC 2.7.7.14
10. CDP-Ethanolamine + DG(22:5(4Z,7Z,10Z,13Z,16Z)/22:6(4Z,7Z,10Z,13Z,16Z,19Z)/0:0) => Cytidine monophosphate + PE(22:5(4Z,7Z,10Z,13Z,16Z)/22:6(4Z,7Z,10Z,13Z,16Z,19Z)); catalyst: Choline/ethanolaminephosphotransferase 1 (Cept1)
11. Choline + Adenosine triphosphate => Adenosine diphosphate + Phosphorylcholine; catalyst: Choline kinase alpha (Chka)
12. Cytidine triphosphate + Phosphorylcholine => CDP-Choline + Pyrophosphate; catalyst: Choline-phosphate cytidylyltransferase A (Pcyt1a); EC 2.7.7.15
13. DG(22:5(4Z,7Z,10Z,13Z,16Z)/22:6(4Z,7Z,10Z,13Z,16Z,19Z)/0:0) + CDP-Choline => Cytidine monophosphate + PC(22:5(4Z,7Z,10Z,13Z,16Z)/22:6(4Z,7Z,10Z,13Z,16Z,19Z)) + Hydrogen Ion; catalyst: Choline/ethanolaminephosphotransferase 1 (Cept1)

Proteins
Choline-phosphate cytidylyltransferase A (Pcyt1a, P49586); Ethanolamine-phosphate cytidylyltransferase (Pcyt2, Q922E4); Choline kinase alpha (Chka, O54804); Choline/ethanolaminephosphotransferase 1 (Cept1, Q8BGS7); Phosphatidylethanolamine N-methyltransferase (Pemt, Q61907); Phosphatidylserine decarboxylase proenzyme, mitochondrial (Pisd, Q8BSF4)

Metabolites
Adenosine diphosphate; Adenosine triphosphate; CDP-Choline; CDP-Ethanolamine; Carbon dioxide; Choline; Cytidine monophosphate; Cytidine triphosphate; DG(22:5(4Z,7Z,10Z,13Z,16Z)/22:6(4Z,7Z,10Z,13Z,16Z,19Z)/0:0); Ethanolamine; Hydrogen Ion; O-Phosphoethanolamine; PC(22:5(4Z,7Z,10Z,13Z,16Z)/22:6(4Z,7Z,10Z,13Z,16Z,19Z)); PE(22:5(4Z,7Z,10Z,13Z,16Z)/22:6(4Z,7Z,10Z,13Z,16Z,19Z)); PE-NMe(22:5(4Z,7Z,10Z,13Z,16Z)/22:6(4Z,7Z,10Z,13Z,16Z,19Z)); PE-NMe2(22:5(4Z,7Z,10Z,13Z,16Z)/22:6(4Z,7Z,10Z,13Z,16Z,19Z)); PS(22:5(4Z,7Z,10Z,13Z,16Z)/22:6(4Z,7Z,10Z,13Z,16Z,19Z)); Phosphorylcholine; Pyrophosphate; S-Adenosylhomocysteine; S-Adenosylmethionine

References
PMID 15489334, PMID 21183079, PMID 19468303, PMID 15161093, PMID 12693553